Reactions with no subsystem in Escherichia coli P0304816 2
Subsystem of AGORA2 Escherichia coli P0304816 2, a genome-scale metabolic model of Escherichia coli P0304816 2, version 2.01. It holds 38 reactions and 12 genes.

reaction | equation | compartment | EC | gene rule | PMID
ATPS4pp: ATP synthase (four protons for one ATP), periplasmatic | ADP [cytosol] + 4 proton [periplasm] + hydrogenphosphate [cytosol] => ATP [cytosol] + Water [cytosol] + 3 proton [cytosol] | several | - | - | -
CYTBDpp: cytochrome oxidase bd (ubiquinol-8: 2 protons), periplasmatic | 2 proton [cytosol] + 0.5 O2 [cytosol] + Ubiquinol-8 [cytosol] => Water [cytosol] + 2 proton [periplasm] + Ubiquinone-8 [cytosol] | several | - | - | -
FDH2pp: formate dehydrogenase (quinone-8: 2 protons), periplasmatic | Formate [cytosol] + 3 proton [cytosol] + Ubiquinone-8 [cytosol] => Carbon dioxide [cytosol] + 2 proton [periplasm] + Ubiquinol-8 [cytosol] | several | - | - | -
FDMO: FMNH2-dependent monooxygenase | Reduced FMN + Isethionic acid + O2 => FMN + glycolaldehyde + Water + proton + Sulfite | cytosol | 1.14.14.5 | ECP03048162_RS07225 | -
FDMO2: FMNH2-dependent monooxygenase (methanesulfonate) | Reduced FMN + methanesulfonate + O2 => formaldehyde + FMN + Water + proton + Sulfite | cytosol | 1.14.14.34, 1.14.14.5, 1.14.14. | ECP03048162_RS07225 | -
FDMO3: FMNH2-dependent monooxygenase (ethanesulfonate) | ethanesulfonate + Reduced FMN + O2 => Acetaldehyde + FMN + Water + proton + Sulfite | cytosol | - | ECP03048162_RS07225 | -
FDMO4: FMNH2-dependent monooxygenase (butanesulfonate) | butanesulfonate + Reduced FMN + O2 => Butanal + FMN + Water + proton + Sulfite | cytosol | 1.14.14.5 | ECP03048162_RS07225 | -
FDMO5: FMN-dependent monooxygenase (hexanesulfonate) | Reduced FMN + hexanesulfonate + O2 => FMN + Water + proton + hexanal + Sulfite | cytosol | - | ECP03048162_RS07225 | -
FDMO6: FMNH2-dependent monooxygenase (sulfoacetate) | Reduced FMN + O2 + sulfoacetate => FMN + glyoxylate + Water + proton + Sulfite | cytosol | - | ECP03048162_RS07225 | -
FRDO: frdo | Reduced ferredoxin + Nicotinamide adenine dinucleotide phosphate => Oxidized ferredoxin + proton + Nicotinamide adenine dinucleotide phosphate - reduced | cytosol | 1.18.1.2 | ECP03048162_RS23470 | -
HYD4: hydrogen:ferredoxin oxidoreductase | Reduced ferredoxin => Oxidized ferredoxin + Hydrogen | cytosol | 1.12.7.2 | - | -
HYD1pp: hydrogenase (ubiquinone-8: 2 protons), periplasmatic | Hydrogen [cytosol] + 2 proton [cytosol] + Ubiquinone-8 [cytosol] => 2 proton [periplasm] + Ubiquinol-8 [cytosol] | several | - | - | -
HYD2pp: Hydrogenase (menaquinone8: 2 protons), periplasmatic | Hydrogen [cytosol] + 2 proton [cytosol] + Menaquinone 8 [cytosol] => 2 proton [periplasm] + Menaquinol 8 [cytosol] | several | - | - | -
CYOmqpp: Cytochrome oxidase, proton pump (Menaquinol), periplasmatic | 4 proton [cytosol] + Menaquinol 8 [cytosol] + 0.5 O2 [cytosol] => Water [cytosol] + 4 proton [periplasm] + Menaquinone 8 [cytosol] | several | - | - | -
NADH10: NADH dehydrogenase (menaquinone-8 & 0 protons) | proton + Menaquinone 8 + Nicotinamide adenine dinucleotide - reduced => Menaquinol 8 + Nicotinamide adenine dinucleotide | cytosol | 1.6.5.3 | ECP03048162_RS08510 | -
CYTBD2pp: cytochrome oxidase bd (menaquinol-8: 2 protons), periplasmatic | 2 proton [cytosol] + Menaquinol 8 [cytosol] + 0.5 O2 [cytosol] => Water [cytosol] + 2 proton [periplasm] + Menaquinone 8 [cytosol] | several | - | - | -
bio1 | 0.0079397 10-Formyltetrahydrofolate + 0.0079397 2-Demethylmenaquinone 8 + 0.0079397 5-Methyltetrahydrofolate + 0.0079397 acyl carrier protein + 0.0018061 Peptidoglycan polymer (n subunits) + 0.0079397 Adenosylcobalamin + 0.26756 L-alanine + 0.0079397 S-Adenosyl-L-methionine + 0.1934 L-arginine + 0.14833 L-asparagine + 0.14833 L-aspartate + 41.2914 ATP + 0.0079397 calcium(2+) + 0.0079397 Chloride + 0.0085871 cardiolipin (tetraoctadecanoyl, n-C18:0) + 0.0085871 cardiolipin (14-methyl-hexadecanoyl, anteiso-C17) + 0.0085871 cardiolipin (15-methyl-hexadecanoyl, iso-C17) + 0.0079397 Coenzyme A + 0.0079397 Co2+ + 0.025039 core oligosaccharide lipid A + 0.026124 CTP + 0.0079397 Cu2+ + 0.056954 L-cysteine + 0.013329 dATP + 0.013544 dCTP + 0.013544 dGTP + DNA replication + 0.02504 dTDP-L-rhamnose + 0.013329 dTTP + 0.0079397 Flavin adenine dinucleotide oxidized + 0.0079397 Fe2+ + 0.0079397 Fe3+ + 0.261 L-glutamine + 0.261 L-glutamate + 0.40933 Glycine + 0.0079397 Reduced glutathione + 0.042403 GTP + 41.257 proton + 0.081948 L-histidine + 0.27043 L-isoleucine + 0.0079397 potassium + 0.02504 KDO(2)-lipid IV(A) with laurate + 0.34746 L-leucine + 0.3237 L-lysine + 0.1135 L-methionine + 0.0079397 magnesium + 0.0079397 Mn2+ + 0.0079397 Menaquinone 8 + 0.0079397 Nicotinamide adenine dinucleotide + 0.0079397 Nicotinamide adenine dinucleotide phosphate + 0.0085871 phosphatidylethanolamine (dioctadecanoyl, n-C18:0) + 0.0085871 Phosphatidylethanolamine (14-methyl-hexadecanoyl, anteiso-C17) + 0.0085871 Phosphatidylethanolamine (15-methyl-hexadecanoyl, iso-C17) + 0.0085871 Phosphatidylglycerol (dioctadecanoyl, n-C18:0) + 0.0085871 Phosphatidylglycerol (14-methyl-hexadecanoyl, anteiso-C17) + 0.0085871 Phosphatidylglycerol (15-methyl-hexadecanoyl, iso-C17) + 0.17619 L-phenylalanine + 0.0079397 Protoheme + 0.16103 L-proline + Protein biosynthesis + 0.0079397 Putrescine + 0.0079397 Pyridoxal 5-phosphate + 0.0079397 Ubiquinone-8 + 0.0079397 Riboflavin + RNA transcription + 0.21675 L-serine + 0.0079397 Siroheme + 0.0079397 sulfate + 0.0079397 Spermidine + 0.0079397 5,6,7,8-Tetrahydrofolate + 0.0079397 Thiamine diphosphate + 0.18684 L-threonine + 0.054496 L-tryptophan + 0.11104 L-tyrosine + 0.0018061 Undecaprenyl diphosphate + 0.028225 UTP + 0.30772 L-valine + 0.0079397 Zinc => 0.0072242 Peptidoglycan polymer (n-1 subunits) + 41.257 ADP + 0.0079397 apoprotein + Produced biomass + 0.0079397 Cobinamide + 0.0079397 5,6-Dimethylbenzimidazole + 45.354 Water + 41.2491 hydrogenphosphate + 0.18489 Diphosphate | cytosol | - | - | -
DMSOR1: Dimethyl sulfoxide reductase (Menaquinol 8) | Dimethyl sulfoxide + Menaquinol 8 => Dimethyl sulfide + Water + Menaquinone 8 | cytosol | 1.8.5.3 | ECP03048162_RS07020 and ECP03048162_RS07015 and ECP03048162_RS07025 | -
DMSORmqpp: Dimethyl sulfoxide reductase (Menaquinol), periplasmatic | Dimethyl sulfoxide [periplasm] + Menaquinol 8 [cytosol] => Dimethyl sulfide [periplasm] + Water [periplasm] + Menaquinone 8 [cytosol] | several | - | - | -
NO2rPmqpp: Ammonia-forming cytochrome c nitrite reductase, periplasmic (Menaquinol), periplasmatic | 2 proton [periplasm] + 3 Menaquinol 8 [cytosol] + Nitrite [periplasm] => 2 Water [periplasm] + 3 Menaquinone 8 [cytosol] + Ammonium [periplasm] | several | - | - | -
NO3R2pp: Nitrate reductase (Menaquinol-8), periplasmatic | 2 proton [cytosol] + Menaquinol 8 [cytosol] + Nitrate [cytosol] => Water [cytosol] + 2 proton [periplasm] + Menaquinone 8 [cytosol] + Nitrite [cytosol] | several | - | - | -
NTRIR2x: nitrite Reductase (NADH) | 5 proton + 3 Nicotinamide adenine dinucleotide - reduced + Nitrite => 2 Water + 3 Nicotinamide adenine dinucleotide + Ammonium | cytosol | 1.7.1.15 | 1116178.3.3991_50.peg | -
NTRIR2y: Nitrite reductase (NADP) | 5 proton + 3 Nicotinamide adenine dinucleotide phosphate - reduced + Nitrite => 2 Water + 3 Nicotinamide adenine dinucleotide phosphate + Ammonium | cytosol | 1.7.1.4 | 1116178.3.3991_50.peg | -
NTRIR5: Cytochrome c nitrite reductase | 6 Ferricytochrome c + 2 Water + Ammonium <=> 6 Ferrocytochrome C + 8 proton + Nitrite | cytosol | 1.7.2.2 | ECP03048162_RS24285 | -
NO3rPmqpp: Respiratory nitrate reductase, periplasmic (Menaquinol), periplasmatic | Menaquinol 8 [cytosol] + Nitrate [periplasm] => Water [periplasm] + Menaquinone 8 [cytosol] + Nitrite [periplasm] | several | - | - | -
NO2rPuqpp: Ammonia-forming cytochrome c nitrite reductase, periplasmic (Ubiquinol), periplasmatic | 2 proton [periplasm] + Nitrite [periplasm] + 3 Ubiquinol-8 [cytosol] => 2 Water [periplasm] + Ammonium [periplasm] + 3 Ubiquinone-8 [cytosol] | several | - | - | -
TMAOR1: Trimethylamine N-oxide reductase (menaquinol 8) | proton + Menaquinol 8 + Trimethylamine N-oxide => Water + Menaquinone 8 + trimethylamine | cytosol | 1.6.6.9 | ECP03048162_RS07020 and ECP03048162_RS07025 and ECP03048162_RS07015 | -
TMAOR1epp: Trimethylamine N-oxide reductase menaquinol 8 (extracellular) irreversible, periplasmatic | proton [periplasm] + Menaquinol 8 [cytosol] + Trimethylamine N-oxide [periplasm] => Water [periplasm] + Menaquinone 8 [cytosol] + trimethylamine [periplasm] | several | - | - | -
TMAOR2epp: Trimethylamine N-oxide reductase demethylmenaquinol 8 (extracellular), periplasmatic | 2-Demethylmenaquinol 8 [cytosol] + proton [periplasm] + Trimethylamine N-oxide [periplasm] <=> 2-Demethylmenaquinone 8 [cytosol] + Water [periplasm] + trimethylamine [periplasm] | several | - | - | -
HYD3: Hydrogenase (Demethylmenaquinone-8: 2 protons) | 2-Demethylmenaquinone 8 + Hydrogen => 2-Demethylmenaquinol 8 | cytosol | 1.12.99.6 | (ECP03048162_RS07425 or ECP03048162_RS18920) and (ECP03048162_RS18935 or ECP03048162_RS07420) | -
DMSOR2: Dimethyl sulfoxide reductase (Demethylmenaquinol 8) | 2-Demethylmenaquinol 8 + Dimethyl sulfoxide => 2-Demethylmenaquinone 8 + Dimethyl sulfide + Water | cytosol | 1.8.5.3 | ECP03048162_RS07015 and ECP03048162_RS07025 and ECP03048162_RS07020 | -
NADH9: NADH dehydrogenase (demethylmenaquinone-8 & 0 protons) | 2-Demethylmenaquinone 8 + proton + Nicotinamide adenine dinucleotide - reduced => 2-Demethylmenaquinol 8 + Nicotinamide adenine dinucleotide | cytosol | 1.6.5.3 | ECP03048162_RS08510 | -
DMSORdmqpp: Dimethyl sulfoxide reductase (2-demethylmenaquinone), periplasmatic | 2-Demethylmenaquinol 8 [cytosol] + Dimethyl sulfoxide [periplasm] => 2-Demethylmenaquinone 8 [cytosol] + Dimethyl sulfide [periplasm] + Water [periplasm] | several | - | - | -
TMAOR2: Trimethylamine N-oxide reductase (demethylmenaquinol 8) | 2-Demethylmenaquinol 8 + proton + Trimethylamine N-oxide => 2-Demethylmenaquinone 8 + Water + trimethylamine | cytosol | 1.6.6.9 | ECP03048162_RS07020 and ECP03048162_RS07025 and ECP03048162_RS07015 | -
NADH5: NADH dehydrogenase (ubiquinone-8 ) | proton + Nicotinamide adenine dinucleotide - reduced + Ubiquinone-8 => Nicotinamide adenine dinucleotide + Ubiquinol-8 | cytosol | 1.6.5.3 | ECP03048162_RS08510 | -
NADH6pp: NADH dehydrogenase (ubiquinone-8 & 3.5 protons), periplasmatic | 4.5 proton [cytosol] + Nicotinamide adenine dinucleotide - reduced [cytosol] + Ubiquinone-8 [cytosol] => 3.5 proton [periplasm] + Nicotinamide adenine dinucleotide [cytosol] + Ubiquinol-8 [cytosol] | several | - | - | -
NO3R1pp: Nitrate reductase (Ubiquinol-8), periplasmatic | 2 proton [cytosol] + Nitrate [cytosol] + Ubiquinol-8 [cytosol] => Water [cytosol] + 2 proton [periplasm] + Nitrite [cytosol] + Ubiquinone-8 [cytosol] | several | - | - | -
NO3rPuqpp: Respiratory nitrate reductase, periplasmic (Ubiquinol), periplasmatic | Nitrate [periplasm] + Ubiquinol-8 [cytosol] => Water [periplasm] + Nitrite [periplasm] + Ubiquinone-8 [cytosol] | several | - | - | -

Genes: ECP03048162_RS07020, ECP03048162_RS07015, ECP03048162_RS07025, ECP03048162_RS07225, ECP03048162_RS23470, ECP03048162_RS07425, ECP03048162_RS18920, ECP03048162_RS18935, ECP03048162_RS07420, ECP03048162_RS08510, 1116178.3.3991_50.peg, ECP03048162_RS24285